One subsystem of iHBEC (MSBIDynamics/HMPV-Host-VBOF), a genome-scale metabolic model of Homo sapiens: 4 reactions and 5 genes.
The model file names no subsystems; reactions are grouped by the subsystem or pathway that their identifiers have in BiGG, VMH, KEGG or MetaCyc, so a group may be only a fragment of its pathway.

1. Phosphoglycerate dehydrogenase, EC 1.1.1.95
   3-Phospho-D-glycerate + NAD+ -> 3-Phosphohydroxypyruvate + H+ + NADH  (cytosol)
   Genes: PHGDH

2. Phosphoserine transaminase, EC 2.6.1.52
   3-Phosphohydroxypyruvate + L-Glutamate -> 2-Oxoglutarate + O-Phospho-L-serine  (cytosol)
   Genes: PSAT1 or PSAT1

3. Phosphoserine phosphatase (L-serine), EC 3.1.3.3
   H2O + O-Phospho-L-serine -> Phosphate + L-Serine  (cytosol)
   Genes: PSPHP1 or PSPH

4. Glycine hydroxymethyltransferase, reversible, EC 2.1.2.1
   L-Serine + 5,6,7,8-Tetrahydrofolate <-> Glycine + H2O + 5,10-Methylenetetrahydrofolate  (cytosol)
   Genes: SHMT1 or SHMT1

Genes: SHMT1, PHGDH, PSAT1, PSPHP1, PSPH

Subsystem: Glycine and Serine Metabolism